ROS detoxification in Bacteroides oleiciplenus YIT 12058
Subsystem of AGORA 1.03 Bacteroides oleiciplenus YIT 12058, a genome-scale metabolic model of Bacteroides oleiciplenus YIT 12058. It holds 3 reactions and 6 genes.

1. Superoxide Dismutase (SPODM), EC 1.15.1.1
   2 H+ + 2 superoxide → Hydrogen peroxide + O2  (cytosol)
   Genes: g.27474.CDS.745

2. hydrogen peroxide reductase (thioredoxin) (THIORDXi), EC 1.11.1.15, 1.11.1.16
   Hydrogen peroxide + Reduced thioredoxin → 2 H2O + Oxidized thioredoxin  (cytosol)
   Genes: g.27474.CDS.1238 or g.27474.CDS.3528 or g.27474.CDS.4349

3. Hydrogen-Peroxide:Hydrogen-Peroxide Oxidoreductase Ec:1.11.1.6 (r0010)
   2 Hydrogen peroxide → 2 H2O + O2  (cytosol)
   Genes: (g.27474.CDS.2049 or g.27474.CDS.884) or (g.27474.CDS.884 or g.27474.CDS.2049)